AGORA2 Acinetobacter pittii ANC 3678: Sphingolipid metabolism
Organism: Acinetobacter pittii ANC 3678
3 reactions and 1 gene.

- ceramide 1-phosphate(2-) + H2O => N-acylsphingosine + phosphate in the cytosol. Phosphatidate Phosphatase (EC 3.1.3.4), encoded by WP_005070996.1.
- H2O + sphingosine 1-phosphate(1-) => phosphate + sphingosine(1+) in the cytosol. Phosphatidate Phosphatase (EC 3.1.3.4), encoded by WP_005070996.1.
- H2O + (2S,3R)-2-azaniumyl-3-hydroxyoctadecyl phosphate => phosphate + sphinganine(1+) in the cytosol. 3-Sn-Phosphatidate Phosphohydrolase Sphingolipid Metabolism (EC 3.1.3.4), encoded by WP_005070996.1.